blankName (saracardoso/Metabolic_Models): Transport reactions (part 20 of 21)
Organism: Homo sapiens
4034 reactions and 586 genes.

3797. Uptake of P-Cresol Sulfate
   P-Cresol Sulfate [extracellular] → P-Cresol Sulfate [cytosol]
   Evidence: PMID 21343587 Closed in the default model.

3798. 3-Hydroxycinnamic Acid Uptake
   3-Hydroxycinnamic Acid [extracellular] → 3-Hydroxycinnamic Acid [cytosol]
   Evidence: PMID 12904817 Closed in the default model.

3799. 3-Hydroxycinanmic Acid Secretion
   3-Hydroxycinnamic Acid [cytosol] → 3-Hydroxycinnamic Acid [extracellular]
   Evidence: PMID 12904817 Closed in the default model.

3800. 3-Hydroxyphenylpropionic Acid Uptake
   3-Hydroxyphenylpropionic Acid (3-Hppa) [extracellular] → 3-Hydroxyphenylpropionic Acid (3-Hppa) [cytosol]
   Evidence: PMID 12904817, 12663291 Closed in the default model.

3801. 3-Hydroxyphenylpropionic Acid Secretion
   3-Hydroxyphenylpropionic Acid (3-Hppa) [cytosol] → 3-Hydroxyphenylpropionic Acid (3-Hppa) [extracellular]
   Evidence: PMID 12904817, 12663291 Closed in the default model.

3802. Transport of L-Normetanephrine
   normetanephrine [extracellular] → normetanephrine [cytosol]
   Evidence: PMID 24870542 Closed in the default model.

3803. L-Normetanephrine Seceretion via Secretory Vesicle (ATP Driven)
   2 ATP [cytosol] + 2 H2O [cytosol] + 3 normetanephrine [cytosol] → 2 ADP [cytosol] + 2 H+ [cytosol] + 2 Pi [cytosol] + 3 normetanephrine [extracellular]
   Evidence: PMID 21749716

3804. N-Acetylneuraminate Proton Symport, EC 3.1.4.12
   H+ [extracellular] + N-acetylneuraminate [extracellular] → H+ [cytosol] + N-acetylneuraminate [cytosol]
   Evidence: PMID 21749716 Closed in the default model.

3805. N-Acetylneuraminate Export
   N-acetylneuraminate [cytosol] → N-acetylneuraminate [extracellular]
   Evidence: PMID 25901891

3806. Transport of 1-Phosphatidyl-1D-Myo-Inositol
   PI pool [cytosol] → PI pool [extracellular]
   Evidence: PMID 8145081 Closed in the default model.

3807. Transport of 1-Phosphatidyl-1D-Myo-Inositol, Vescicular, EC 3.6.3.44, 3.6.3.1
   PI pool [extracellular] → PI pool [cytosol]
   Evidence: PMID 10856719

3808. Transport of 1-Palmitoylglycerophosphoinositol
   1-Palmitoylglycerophosphoinositol [cytosol] → 1-Palmitoylglycerophosphoinositol [extracellular]
   Evidence: PMID 8145081 Closed in the default model.

3809. Transport of 1-Palmitoylglycerophosphoinositol, Vescicular
   1-Palmitoylglycerophosphoinositol [extracellular] → 1-Palmitoylglycerophosphoinositol [cytosol]
   Evidence: PMID 10856719 Closed in the default model.

3810. Transport of 1-Arachidonoylglycerophosphoinositol
   1-Arachidonoylglycerophosphoinositol [cytosol] → 1-Arachidonoylglycerophosphoinositol [extracellular]
   Evidence: PMID 8145081 Closed in the default model.

3811. Transport of 1-Arachidonoylglycerophosphoinositol, Vescicular
   1-Arachidonoylglycerophosphoinositol [extracellular] → 1-Arachidonoylglycerophosphoinositol [cytosol]
   Evidence: PMID 10856719 Closed in the default model.

3812. Transport of 1-Stearoylglycerophosphoinositol
   1-Stearoylglycerophosphoinositol [cytosol] → 1-Stearoylglycerophosphoinositol [extracellular]
   Evidence: PMID 8145081 Closed in the default model.

3813. Transport of 1-Stearoylglycerophosphoinositol, Vescicular
   1-Stearoylglycerophosphoinositol [extracellular] → 1-Stearoylglycerophosphoinositol [cytosol]
   Evidence: PMID 10856719 Closed in the default model.

3814. Transport of 1-Docosahexenoylglycerophosphocholine (Delta 4, 7, 10, 13, 16, 19), Sn1-Lpc (22:6), EC 3.6.3.44, 3.6.3.1
   ATP [cytosol] + H2O [cytosol] + 1-Docosahexenoylglycerophosphocholine (Delta 4, 7, 10, 13, 16, 19), Sn1-Lpc (22:6) [cytosol] → ADP [cytosol] + H+ [cytosol] + Pi [cytosol] + 1-Docosahexenoylglycerophosphocholine (Delta 4, 7, 10, 13, 16, 19), Sn1-Lpc (22:6) [extracellular]
   Genes: ABCB4 or ATP8B1 or ATP8B2 or ABCA1 or ATP10A
   Evidence: PMID 9070263, 11355874, 25947375 Closed in the default model.

3815. Transport of 1-Docosahexenoylglycerophosphocholine (Delta 4, 7, 10, 13, 16, 19), Sn1-Lpc (22:6), Vescicular, EC 3.6.3.44, 3.6.3.1
   1-Docosahexenoylglycerophosphocholine (Delta 4, 7, 10, 13, 16, 19), Sn1-Lpc (22:6) [extracellular] → 1-Docosahexenoylglycerophosphocholine (Delta 4, 7, 10, 13, 16, 19), Sn1-Lpc (22:6) [cytosol]
   Evidence: PMID 10856719 Closed in the default model.

3816. Transport of 2-Linoleoylglycerophosphocholine, EC 3.6.3.44, 3.6.3.1
   ATP [cytosol] + H2O [cytosol] + 2-Linoleoylglycerophosphocholine [cytosol] → ADP [cytosol] + H+ [cytosol] + Pi [cytosol] + 2-Linoleoylglycerophosphocholine [extracellular]
   Genes: ABCB4 or ATP8B1 or ATP8B2 or ABCA1 or ATP10A
   Evidence: PMID 9070263, 11355874, 25947375 Closed in the default model.

3817. Transport of 2-Linoleoylglycerophosphocholine, Vescicular
   2-Linoleoylglycerophosphocholine [extracellular] → 2-Linoleoylglycerophosphocholine [cytosol]
   Evidence: PMID 10856719 Closed in the default model.

3818. Transport of 2-Oleoylglycerophosphocholine, EC 3.6.3.44, 3.6.3.1
   ATP [cytosol] + H2O [cytosol] + 2-Oleoylglycerophosphocholine [cytosol] → ADP [cytosol] + H+ [cytosol] + Pi [cytosol] + 2-Oleoylglycerophosphocholine [extracellular]
   Genes: ABCB4 or ATP8B1 or ATP8B2 or ABCA1 or ATP10A
   Evidence: PMID 9070263, 11355874, 25947375 Closed in the default model.

3819. Transport of 2-Oleoylglycerophosphocholine, Vescicular
   2-Oleoylglycerophosphocholine [extracellular] → 2-Oleoylglycerophosphocholine [cytosol]
   Evidence: PMID 10856719 Closed in the default model.

3820. Transport of 2-Stearoylglycerophosphocholine, EC 3.6.3.44, 3.6.3.1
   ATP [cytosol] + H2O [cytosol] + 2-Stearoylglycerophosphocholine [cytosol] → ADP [cytosol] + H+ [cytosol] + Pi [cytosol] + 2-Stearoylglycerophosphocholine [extracellular]
   Genes: ABCB4 or ATP8B1 or ATP8B2 or ABCA1 or ATP10A
   Evidence: PMID 9070263, 11355874, 25947375 Closed in the default model.

3821. Transport of 2-Stearoylglycerophosphocholine, Vescicular
   2-Stearoylglycerophosphocholine [extracellular] → 2-Stearoylglycerophosphocholine [cytosol]
   Evidence: PMID 10856719 Closed in the default model.

3822. Transport of 1-Arachidonoyl-Glycero-3-Phosphocholine, EC 3.6.3.44, 3.6.3.1
   ATP [cytosol] + H2O [cytosol] + 1-Arachidonoyl-Glycero-3-Phosphocholine [cytosol] → ADP [cytosol] + H+ [cytosol] + Pi [cytosol] + 1-Arachidonoyl-Glycero-3-Phosphocholine [extracellular]
   Genes: ABCB4 or ATP8B1 or ATP8B2 or ABCA1 or ATP10A
   Evidence: PMID 9070263, 11355874, 25947375 Closed in the default model.

3823. Transport of 1-Arachidonoyl-Glycero-3-Phosphocholine, Vescicular
   1-Arachidonoyl-Glycero-3-Phosphocholine [extracellular] → 1-Arachidonoyl-Glycero-3-Phosphocholine [cytosol]
   Evidence: PMID 10856719 Closed in the default model.

3824. Transport of 1-Docosahexaenoylglycerophosphocholine, EC 3.6.3.44, 3.6.3.1
   ATP [cytosol] + H2O [cytosol] + 1-Docosahexaenoylglycerophosphocholine [cytosol] → ADP [cytosol] + H+ [cytosol] + Pi [cytosol] + 1-Docosahexaenoylglycerophosphocholine [extracellular]
   Genes: ABCB4 or ATP8B1 or ATP8B2 or ABCA1 or ATP10A
   Evidence: PMID 9070263, 11355874, 25947375 Closed in the default model.

3825. Transport of 1-Docosahexaenoylglycerophosphocholine, Vescicular
   1-Docosahexaenoylglycerophosphocholine [extracellular] → 1-Docosahexaenoylglycerophosphocholine [cytosol]
   Evidence: PMID 10856719 Closed in the default model.

3826. Transport of 1-Eicosadienoylglycerophosphocholine (Delta 11, 14), EC 3.6.3.44, 3.6.3.1
   ATP [cytosol] + H2O [cytosol] + 1-Eicosadienoylglycerophosphocholine (Delta 11,14) [cytosol] → ADP [cytosol] + H+ [cytosol] + Pi [cytosol] + 1-Eicosadienoylglycerophosphocholine (Delta 11,14) [extracellular]
   Genes: ABCB4 or ATP8B1 or ATP8B2 or ABCA1 or ATP10A
   Evidence: PMID 9070263, 11355874, 25947375 Closed in the default model.

3827. Transport of 1-Eicosadienoylglycerophosphocholine (Delta 11, 14), Vescicular
   1-Eicosadienoylglycerophosphocholine (Delta 11,14) [extracellular] → 1-Eicosadienoylglycerophosphocholine (Delta 11,14) [cytosol]
   Evidence: PMID 10856719 Closed in the default model.

3828. Transport of 1-Eicosatrienoylglycerophosphocholine (Delta 11, 14, 17), EC 3.6.3.44, 3.6.3.1
   ATP [cytosol] + H2O [cytosol] + 1-Eicosatrienoylglycerophosphocholine (Delta 11, 14, 17) [cytosol] → ADP [cytosol] + H+ [cytosol] + Pi [cytosol] + 1-Eicosatrienoylglycerophosphocholine (Delta 11, 14, 17) [extracellular]
   Genes: ABCB4 or ATP8B1 or ATP8B2 or ABCA1 or ATP10A
   Evidence: PMID 9070263, 11355874, 25947375 Closed in the default model.

3829. Transport of 1-Eicosatrienoylglycerophosphocholine (Delta 11, 14, 17), Vescicular
   1-Eicosatrienoylglycerophosphocholine (Delta 11, 14, 17) [extracellular] → 1-Eicosatrienoylglycerophosphocholine (Delta 11, 14, 17) [cytosol]
   Evidence: PMID 10856719 Closed in the default model.

3830. Transport of 1-Heptadecanoylglycerophosphocholine, EC 3.6.3.44, 3.6.3.1
   ATP [cytosol] + H2O [cytosol] + 1-Heptadecanoylglycerophosphocholine [cytosol] → ADP [cytosol] + H+ [cytosol] + Pi [cytosol] + 1-Heptadecanoylglycerophosphocholine [extracellular]
   Genes: ABCB4 or ATP8B1 or ATP8B2 or ABCA1 or ATP10A
   Evidence: PMID 9070263, 11355874, 25947375 Closed in the default model.

3831. Transport of 1-Heptadecanoylglycerophosphocholine, Vescicular
   1-Heptadecanoylglycerophosphocholine [extracellular] → 1-Heptadecanoylglycerophosphocholine [cytosol]
   Evidence: PMID 10856719 Closed in the default model.

3832. Transport of 1-Linoleoylglycerophosphocholine (Delta 9, 12), EC 3.6.3.44, 3.6.3.1
   ATP [cytosol] + H2O [cytosol] + 1-Linoleoylglycerophosphocholine (Delta 9,12) [cytosol] → ADP [cytosol] + H+ [cytosol] + Pi [cytosol] + 1-Linoleoylglycerophosphocholine (Delta 9,12) [extracellular]
   Genes: ABCB4 or ATP8B1 or ATP8B2 or ABCA1 or ATP10A
   Evidence: PMID 9070263, 11355874, 25947375 Closed in the default model.

3833. Transport of 1-Linoleoylglycerophosphocholine (Delta 9, 12), Vescicular, EC 3.6.3.44, 3.6.3.1
   1-Linoleoylglycerophosphocholine (Delta 9,12) [extracellular] → 1-Linoleoylglycerophosphocholine (Delta 9,12) [cytosol]
   Evidence: PMID 10856719 Closed in the default model.

3834. Transport of 1-Myristoylglycerophosphocholine, EC 3.6.3.44, 3.6.3.1
   ATP [cytosol] + H2O [cytosol] + 1-Myristoylglycerophosphocholine [cytosol] → ADP [cytosol] + H+ [cytosol] + Pi [cytosol] + 1-Myristoylglycerophosphocholine [extracellular]
   Genes: ABCB4 or ATP8B1 or ATP8B2 or ABCA1 or ATP10A
   Evidence: PMID 9070263, 11355874, 25947375 Closed in the default model.

3835. Transport of 1-Myristoylglycerophosphocholine, Vescicular
   1-Myristoylglycerophosphocholine [extracellular] → 1-Myristoylglycerophosphocholine [cytosol]
   Evidence: PMID 10856719 Closed in the default model.

3836. Transport of 1-Pentadecanoylglycerophosphocholine, Sn1-Lpc (15:0), EC 3.6.3.44, 3.6.3.1
   ATP [cytosol] + H2O [cytosol] + 1-Pentadecanoylglycerophosphocholine, Sn1-Lpc (15:0) [cytosol] → ADP [cytosol] + H+ [cytosol] + Pi [cytosol] + 1-Pentadecanoylglycerophosphocholine, Sn1-Lpc (15:0) [extracellular]
   Genes: ABCB4 or ATP8B1 or ATP8B2 or ABCA1 or ATP10A
   Evidence: PMID 9070263, 11355874, 25947375 Closed in the default model.

3837. Transport of 1-Pentadecanoylglycerophosphocholine, Sn1-Lpc (15:0), Vescicular
   1-Pentadecanoylglycerophosphocholine, Sn1-Lpc (15:0) [extracellular] → 1-Pentadecanoylglycerophosphocholine, Sn1-Lpc (15:0) [cytosol]
   Evidence: PMID 10856719 Closed in the default model.

3838. Transport of 1-Octadeca-Trienoylglycerophosphocholine, Sn1-Lpc (18:3, Delta 9, 12, 15), EC 3.6.3.44, 3.6.3.1
   ATP [cytosol] + H2O [cytosol] + 1-Octadeca-Trienoylglycerophosphocholine, Sn1-Lpc (18:3, Delta 9, 12, 15) [cytosol] → ADP [cytosol] + H+ [cytosol] + Pi [cytosol] + 1-Octadeca-Trienoylglycerophosphocholine, Sn1-Lpc (18:3, Delta 9, 12, 15) [extracellular]
   Genes: ABCB4 or ATP8B1 or ATP8B2 or ABCA1 or ATP10A
   Evidence: PMID 9070263, 11355874, 25947375 Closed in the default model.

3839. Transport of 1-Octadeca-Trienoylglycerophosphocholine, Sn1-Lpc (18:3, Delta 9, 12, 15), Vescicular
   1-Octadeca-Trienoylglycerophosphocholine, Sn1-Lpc (18:3, Delta 9, 12, 15) [extracellular] → 1-Octadeca-Trienoylglycerophosphocholine, Sn1-Lpc (18:3, Delta 9, 12, 15) [cytosol]
   Evidence: PMID 10856719 Closed in the default model.

3840. Transport of 1-Octadeca-Trienoylglycerophosphocholine, Sn1-Lpc (18:3, Delta 6, 9, 12), EC 3.6.3.44, 3.6.3.1
   ATP [cytosol] + H2O [cytosol] + 1-Octadeca-Trienoylglycerophosphocholine, Sn1-Lpc (18:3, Delta 6, 9, 12) [cytosol] → ADP [cytosol] + H+ [cytosol] + Pi [cytosol] + 1-Octadeca-Trienoylglycerophosphocholine, Sn1-Lpc (18:3, Delta 6, 9, 12) [extracellular]
   Genes: ABCB4 or ATP8B1 or ATP8B2 or ABCA1 or ATP10A
   Evidence: PMID 9070263, 11355874, 25947375 Closed in the default model.

3841. Transport of 1-Octadeca-Trienoylglycerophosphocholine, Sn1-Lpc (18:3, Delta 6, 9, 12), Vescicular
   1-Octadeca-Trienoylglycerophosphocholine, Sn1-Lpc (18:3, Delta 6, 9, 12) [extracellular] → 1-Octadeca-Trienoylglycerophosphocholine, Sn1-Lpc (18:3, Delta 6, 9, 12) [cytosol]
   Evidence: PMID 10856719 Closed in the default model.

3842. Transport of 1-NoNADecanoylglycerophosphocholine, Sn1-Lpc (19:0), EC 3.6.3.44, 3.6.3.1
   ATP [cytosol] + H2O [cytosol] + 1-Nonadecanoylglycerophosphocholine, Sn1-Lpc (19:0) [cytosol] → ADP [cytosol] + H+ [cytosol] + Pi [cytosol] + 1-Nonadecanoylglycerophosphocholine, Sn1-Lpc (19:0) [extracellular]
   Genes: ABCB4 or ATP8B1 or ATP8B2 or ABCA1 or ATP10A
   Evidence: PMID 9070263, 11355874, 25947375 Closed in the default model.

3843. Transport of 1-NoNADecanoylglycerophosphocholine, Sn1-Lpc (19:0), Vescicular, EC 3.6.3.44, 3.6.3.1
   1-Nonadecanoylglycerophosphocholine, Sn1-Lpc (19:0) [extracellular] → 1-Nonadecanoylglycerophosphocholine, Sn1-Lpc (19:0) [cytosol]
   Evidence: PMID 10856719 Closed in the default model.

3844. Transport of 1-Eicosenoylglycerophosphocholine (Delta 11) , Sn1-Lpc (20:1), EC 3.6.3.44, 3.6.3.1
   ATP [cytosol] + H2O [cytosol] + 1-Eicosenoylglycerophosphocholine (Delta 11) ,Sn1-Lpc (20:1) [cytosol] → ADP [cytosol] + H+ [cytosol] + Pi [cytosol] + 1-Eicosenoylglycerophosphocholine (Delta 11) ,Sn1-Lpc (20:1) [extracellular]
   Genes: ABCB4 or ATP8B1 or ATP8B2 or ABCA1 or ATP10A
   Evidence: PMID 9070263, 11355874, 25947375 Closed in the default model.

3845. Transport of 1-Eicosenoylglycerophosphocholine (Delta 11) , Sn1-Lpc (20:1), Vescicular, EC 3.6.3.44, 3.6.3.1
   1-Eicosenoylglycerophosphocholine (Delta 11) ,Sn1-Lpc (20:1) [extracellular] → 1-Eicosenoylglycerophosphocholine (Delta 11) ,Sn1-Lpc (20:1) [cytosol]
   Evidence: PMID 10856719 Closed in the default model.

3846. Transport of 1-Dihomo-Linolenoylglycerophosphocholine (20:3, Delta 8, 11, 14), Lysopc A C20:3, EC 3.6.3.44, 3.6.3.1
   ATP [cytosol] + H2O [cytosol] + 1-Dihomo-Linolenoylglycerophosphocholine (20:3, Delta 8, 11, 14), Lysopc A C20:3 [cytosol] → ADP [cytosol] + H+ [cytosol] + Pi [cytosol] + 1-Dihomo-Linolenoylglycerophosphocholine (20:3, Delta 8, 11, 14), Lysopc A C20:3 [extracellular]
   Genes: ABCB4 or ATP8B1 or ATP8B2 or ABCA1 or ATP10A
   Evidence: PMID 9070263, 11355874, 25947375 Closed in the default model.

3847. Transport of 1-Dihomo-Linolenoylglycerophosphocholine (20:3, Delta 8, 11, 14), Lysopc A C20:3, Vescicular, EC 3.6.3.44, 3.6.3.1
   1-Dihomo-Linolenoylglycerophosphocholine (20:3, Delta 8, 11, 14), Lysopc A C20:3 [extracellular] → 1-Dihomo-Linolenoylglycerophosphocholine (20:3, Delta 8, 11, 14), Lysopc A C20:3 [cytosol]
   Evidence: PMID 10856719 Closed in the default model.

3848. Transport of 1-Eicosatetraenoylglycerophosphocholine (Delta 8, 11, 14, 17), Sn1-Lpc (20:4), EC 3.6.3.44, 3.6.3.1
   ATP [cytosol] + H2O [cytosol] + 1-Eicosatetraenoylglycerophosphocholine (Delta 8, 11, 14, 17), Sn1-Lpc (20:4) [cytosol] → ADP [cytosol] + H+ [cytosol] + Pi [cytosol] + 1-Eicosatetraenoylglycerophosphocholine (Delta 8, 11, 14, 17), Sn1-Lpc (20:4) [extracellular]
   Genes: ABCB4 or ATP8B1 or ATP8B2 or ABCA1 or ATP10A
   Evidence: PMID 9070263, 11355874, 25947375 Closed in the default model.

3849. Transport of 1-Eicosatetraenoylglycerophosphocholine (Delta 8, 11, 14, 17), Sn1-Lpc (20:4), Vescicular, EC 3.6.3.44, 3.6.3.1
   1-Eicosatetraenoylglycerophosphocholine (Delta 8, 11, 14, 17), Sn1-Lpc (20:4) [extracellular] → 1-Eicosatetraenoylglycerophosphocholine (Delta 8, 11, 14, 17), Sn1-Lpc (20:4) [cytosol]
   Evidence: PMID 10856719 Closed in the default model.

3850. Transport of 1-Eicosapentenoylglycerophosphocholine (Delta 5, 8, 11, 14, 17), Sn1-Lpc (20:5), EC 3.6.3.44, 3.6.3.1
   ATP [cytosol] + H2O [cytosol] + 1-Eicosapentenoylglycerophosphocholine (Delta 5, 8, 11, 14, 17), Sn1-Lpc (20:5) [cytosol] → ADP [cytosol] + H+ [cytosol] + Pi [cytosol] + 1-Eicosapentenoylglycerophosphocholine (Delta 5, 8, 11, 14, 17), Sn1-Lpc (20:5) [extracellular]
   Genes: ABCB4 or ATP8B1 or ATP8B2 or ABCA1 or ATP10A
   Evidence: PMID 9070263, 11355874, 25947375 Closed in the default model.

3851. Transport of 1-Eicosapentenoylglycerophosphocholine (Delta 5, 8, 11, 14, 17), Sn1-Lpc (20:5), Vescicular, EC 3.6.3.44, 3.6.3.1
   1-Eicosapentenoylglycerophosphocholine (Delta 5, 8, 11, 14, 17), Sn1-Lpc (20:5) [extracellular] → 1-Eicosapentenoylglycerophosphocholine (Delta 5, 8, 11, 14, 17), Sn1-Lpc (20:5) [cytosol]
   Evidence: PMID 10856719 Closed in the default model.

3852. Transport of 1-Docosatetraenoylglycerophosphocholine (Delta 7, 10, 13, 16), Sn1-Lpc (22:4), EC 3.6.3.44, 3.6.3.1
   ATP [cytosol] + H2O [cytosol] + 1-Docosatetraenoylglycerophosphocholine (Delta 7, 10, 13, 16), Sn1-Lpc (22:4) [cytosol] → ADP [cytosol] + H+ [cytosol] + Pi [cytosol] + 1-Docosatetraenoylglycerophosphocholine (Delta 7, 10, 13, 16), Sn1-Lpc (22:4) [extracellular]
   Genes: ABCB4 or ATP8B1 or ATP8B2 or ABCA1 or ATP10A
   Evidence: PMID 9070263, 11355874, 25947375 Closed in the default model.

3853. Transport of 1-Docosatetraenoylglycerophosphocholine (Delta 7, 10, 13, 16), Sn1-Lpc (22:4), Vescicular, EC 3.6.3.44, 3.6.3.1
   1-Docosatetraenoylglycerophosphocholine (Delta 7, 10, 13, 16), Sn1-Lpc (22:4) [extracellular] → 1-Docosatetraenoylglycerophosphocholine (Delta 7, 10, 13, 16), Sn1-Lpc (22:4) [cytosol]
   Evidence: PMID 10856719 Closed in the default model.

3854. Transport of 1-Docosapentenoylglycerophosphocholine (Delta 7, 10, 13, 16, 19), Sn1-Lpc (22:5)-W3, EC 3.6.3.44, 3.6.3.1
   ATP [cytosol] + H2O [cytosol] + 1-Docosapentenoylglycerophosphocholine (Delta 7, 10, 13, 16, 19), Sn1-Lpc (22:5)-W3 [cytosol] → ADP [cytosol] + H+ [cytosol] + Pi [cytosol] + 1-Docosapentenoylglycerophosphocholine (Delta 7, 10, 13, 16, 19), Sn1-Lpc (22:5)-W3 [extracellular]
   Genes: ABCB4 or ATP8B1 or ATP8B2 or ABCA1 or ATP10A
   Evidence: PMID 9070263, 11355874, 25947375 Closed in the default model.

3855. Transport of 1-Docosapentenoylglycerophosphocholine (Delta 7, 10, 13, 16, 19), Sn1-Lpc (22:5)-W3, Vescicular, EC 3.6.3.44, 3.6.3.1
   1-Docosapentenoylglycerophosphocholine (Delta 7, 10, 13, 16, 19), Sn1-Lpc (22:5)-W3 [extracellular] → 1-Docosapentenoylglycerophosphocholine (Delta 7, 10, 13, 16, 19), Sn1-Lpc (22:5)-W3 [cytosol]
   Evidence: PMID 10856719 Closed in the default model.

3856. Transport of 1-Docosapentenoylglycerophosphocholine (Delta 4, 7, 10, 13, 16), Sn1-Lpc (22:5)-W6, EC 3.6.3.44, 3.6.3.1
   ATP [cytosol] + H2O [cytosol] + 1-Docosapentenoylglycerophosphocholine (Delta 4, 7, 10, 13, 16), Sn1-Lpc (22:5)-W6 [cytosol] → ADP [cytosol] + H+ [cytosol] + Pi [cytosol] + 1-Docosapentenoylglycerophosphocholine (Delta 4, 7, 10, 13, 16), Sn1-Lpc (22:5)-W6 [extracellular]
   Genes: ABCB4 or ATP8B1 or ATP8B2 or ABCA1 or ATP10A
   Evidence: PMID 9070263, 11355874, 25947375 Closed in the default model.

3857. Transport of 1-Docosapentenoylglycerophosphocholine (Delta 4, 7, 10, 13, 16), Sn1-Lpc (22:5)-W6, Vescicular, EC 3.6.3.44, 3.6.3.1
   1-Docosapentenoylglycerophosphocholine (Delta 4, 7, 10, 13, 16), Sn1-Lpc (22:5)-W6 [extracellular] → 1-Docosapentenoylglycerophosphocholine (Delta 4, 7, 10, 13, 16), Sn1-Lpc (22:5)-W6 [cytosol]
   Evidence: PMID 10856719 Closed in the default model.

3858. Transport of 1-Lignocericylglycerophosphocholine (24:0), Lysopc A C24, EC 3.6.3.44, 3.6.3.1
   ATP [cytosol] + H2O [cytosol] + 1-Lignocericylglycerophosphocholine (24:0), Lysopc A C24 [cytosol] → ADP [cytosol] + H+ [cytosol] + Pi [cytosol] + 1-Lignocericylglycerophosphocholine (24:0), Lysopc A C24 [extracellular]
   Genes: ABCB4 or ATP8B1 or ATP8B2 or ABCA1 or ATP10A
   Evidence: PMID 9070263, 11355874, 25947375 Closed in the default model.

3859. Transport of 1-Lignocericylglycerophosphocholine (24:0), Lysopc A C24, Vescicular, EC 3.6.3.44, 3.6.3.1
   1-Lignocericylglycerophosphocholine (24:0), Lysopc A C24 [extracellular] → 1-Lignocericylglycerophosphocholine (24:0), Lysopc A C24 [cytosol]
   Evidence: PMID 10856719 Closed in the default model.

3860. Transport of 1-Oleoylglycerophosphocholine (Delta 9), EC 3.6.3.44, 3.6.3.1
   ATP [cytosol] + H2O [cytosol] + 1-Oleoylglycerophosphocholine (Delta 9) [cytosol] → ADP [cytosol] + H+ [cytosol] + Pi [cytosol] + 1-Oleoylglycerophosphocholine (Delta 9) [extracellular]
   Genes: ABCB4 or ATP8B1 or ATP8B2 or ABCA1 or ATP10A
   Evidence: PMID 9070263, 11355874, 25947375 Closed in the default model.

3861. Transport of 1-Oleoylglycerophosphocholine (Delta 9), Vescicular, EC 3.6.3.44, 3.6.3.1
   1-Oleoylglycerophosphocholine (Delta 9) [extracellular] → 1-Oleoylglycerophosphocholine (Delta 9) [cytosol]
   Evidence: PMID 10856719 Closed in the default model.

3862. Transport of 1-Palmitoleoylglycerophosphocholine (Delta 9), EC 3.6.3.44, 3.6.3.1
   ATP [cytosol] + H2O [cytosol] + 1-Palmitoleoylglycerophosphocholine (Delta 9) [cytosol] → ADP [cytosol] + H+ [cytosol] + Pi [cytosol] + 1-Palmitoleoylglycerophosphocholine (Delta 9) [extracellular]
   Genes: ABCB4 or ATP8B1 or ATP8B2 or ABCA1 or ATP10A
   Evidence: PMID 9070263, 11355874, 25947375 Closed in the default model.

3863. Transport of 1-Palmitoleoylglycerophosphocholine (Delta 9), Vescicular, EC 3.6.3.44, 3.6.3.1
   1-Palmitoleoylglycerophosphocholine (Delta 9) [extracellular] → 1-Palmitoleoylglycerophosphocholine (Delta 9) [cytosol]
   Evidence: PMID 10856719 Closed in the default model.

3864. Transport of 1-Stearoylglycerophosphocholine, EC 3.6.3.44, 3.6.3.1
   ATP [cytosol] + H2O [cytosol] + 1-Stearoylglycerophosphocholine [cytosol] → ADP [cytosol] + H+ [cytosol] + Pi [cytosol] + 1-Stearoylglycerophosphocholine [extracellular]
   Genes: ABCB4 or ATP8B1 or ATP8B2 or ABCA1 or ATP10A
   Evidence: PMID 9070263, 11355874, 25947375 Closed in the default model.

3865. Transport of 1-Stearoylglycerophosphocholine, Vescicular, EC 3.6.3.44, 3.6.3.1
   1-Stearoylglycerophosphocholine [extracellular] → 1-Stearoylglycerophosphocholine [cytosol]
   Evidence: PMID 10856719 Closed in the default model.

3866. Transport of 1-Didecanoylglycerophosphoethanolamine (C12:0 Pe), EC 3.6.3.1
   ATP [cytosol] + H2O [cytosol] + 1-Didecanoylglycerophosphoethanolamine (C12:0 Pe) [cytosol] → ADP [cytosol] + H+ [cytosol] + Pi [cytosol] + 1-Didecanoylglycerophosphoethanolamine (C12:0 Pe) [extracellular]
   Genes: ATP11A or ATP11C
   Evidence: PMID 25947375 Closed in the default model.

3867. Transport of 1-Didecanoylglycerophosphoethanolamine (C12:0 Pe), Vescicular, EC 3.6.3.44, 3.6.3.1
   1-Didecanoylglycerophosphoethanolamine (C12:0 Pe) [extracellular] → 1-Didecanoylglycerophosphoethanolamine (C12:0 Pe) [cytosol]
   Evidence: PMID 10856719 Closed in the default model.

3868. Transport of 1-Tridecanoylglycerophosphoethanolamine (C13:0 Pe), EC 3.6.3.1
   ATP [cytosol] + H2O [cytosol] + 1-Tridecanoylglycerophosphoethanolamine (C13:0 Pe) [cytosol] → ADP [cytosol] + H+ [cytosol] + Pi [cytosol] + 1-Tridecanoylglycerophosphoethanolamine (C13:0 Pe) [extracellular]
   Genes: ATP11A or ATP11C
   Evidence: PMID 25947375 Closed in the default model.

3869. Transport of 1-Tridecanoylglycerophosphoethanolamine (C13:0 Pe), Vescicular, EC 3.6.3.44, 3.6.3.1
   1-Tridecanoylglycerophosphoethanolamine (C13:0 Pe) [extracellular] → 1-Tridecanoylglycerophosphoethanolamine (C13:0 Pe) [cytosol]
   Evidence: PMID 10856719 Closed in the default model.

3870. Transport of 1-Myristoylglycerophosphoethanolamine (C14:0 Pe), EC 3.6.3.1
   ATP [cytosol] + H2O [cytosol] + 1-Myristoylglycerophosphoethanolamine (C14:0 Pe) [cytosol] → ADP [cytosol] + H+ [cytosol] + Pi [cytosol] + 1-Myristoylglycerophosphoethanolamine (C14:0 Pe) [extracellular]
   Genes: ATP11A or ATP11C
   Evidence: PMID 25947375 Closed in the default model.

3871. Transport of 1-Myristoylglycerophosphoethanolamine (C14:0 Pe), Vescicular, EC 3.6.3.44, 3.6.3.1
   1-Myristoylglycerophosphoethanolamine (C14:0 Pe) [extracellular] → 1-Myristoylglycerophosphoethanolamine (C14:0 Pe) [cytosol]
   Evidence: PMID 10856719 Closed in the default model.

3872. Transport of 1-Pentadecanoylglycerophosphoethanolamine (C15:0 Pe), EC 3.6.3.1
   ATP [cytosol] + H2O [cytosol] + 1-Pentadecanoylglycerophosphoethanolamine (C15:0 Pe) [cytosol] → ADP [cytosol] + H+ [cytosol] + Pi [cytosol] + 1-Pentadecanoylglycerophosphoethanolamine (C15:0 Pe) [extracellular]
   Genes: ATP11A or ATP11C
   Evidence: PMID 25947375 Closed in the default model.

3873. Transport of 1-Pentadecanoylglycerophosphoethanolamine (C15:0 Pe), Vescicular, EC 3.6.3.44, 3.6.3.1
   1-Pentadecanoylglycerophosphoethanolamine (C15:0 Pe) [extracellular] → 1-Pentadecanoylglycerophosphoethanolamine (C15:0 Pe) [cytosol]
   Evidence: PMID 10856719 Closed in the default model.

3874. Transport of 1-Hexadecenoylglycerophosphoethanolamine (C16:1 Pe, Delta 9), EC 3.6.3.1
   ATP [cytosol] + H2O [cytosol] + 1-Hexadecenoylglycerophosphoethanolamine (C16:1 Pe, Delta 9) [cytosol] → ADP [cytosol] + H+ [cytosol] + Pi [cytosol] + 1-Hexadecenoylglycerophosphoethanolamine (C16:1 Pe, Delta 9) [extracellular]
   Genes: ATP11A or ATP11C
   Evidence: PMID 25947375 Closed in the default model.

3875. Transport of 1-Hexadecenoylglycerophosphoethanolamine (C16:1 Pe, Delta 9), Vescicular, EC 3.6.3.44, 3.6.3.1
   1-Hexadecenoylglycerophosphoethanolamine (C16:1 Pe, Delta 9) [extracellular] → 1-Hexadecenoylglycerophosphoethanolamine (C16:1 Pe, Delta 9) [cytosol]
   Evidence: PMID 10856719 Closed in the default model.

3876. Transport of 1-Heptadecanoylglycerophosphoethanolamine (C17:0 Pe), EC 3.6.3.1
   ATP [cytosol] + H2O [cytosol] + 1-Heptadecanoylglycerophosphoethanolamine (C17:0 Pe) [cytosol] → ADP [cytosol] + H+ [cytosol] + Pi [cytosol] + 1-Heptadecanoylglycerophosphoethanolamine (C17:0 Pe) [extracellular]
   Genes: ATP11A or ATP11C
   Evidence: PMID 25947375 Closed in the default model.

3877. Transport of 1-Heptadecanoylglycerophosphoethanolamine (C17:0 Pe), Vescicular, EC 3.6.3.44, 3.6.3.1
   1-Heptadecanoylglycerophosphoethanolamine (C17:0 Pe) [extracellular] → 1-Heptadecanoylglycerophosphoethanolamine (C17:0 Pe) [cytosol]
   Evidence: PMID 10856719 Closed in the default model.

3878. 1-Eicosatrienoylglycerophosphoethanolamine (Delta 11, 14, 17), Lpe (20:3), EC 3.6.3.1
   ATP [cytosol] + H2O [cytosol] + 1-Eicosatrienoylglycerophosphoethanolamine (Delta 11, 14, 17), Lpe (20:3) [cytosol] → ADP [cytosol] + H+ [cytosol] + Pi [cytosol] + 1-Eicosatrienoylglycerophosphoethanolamine (Delta 11, 14, 17), Lpe (20:3) [extracellular]
   Genes: ATP11A or ATP11C
   Evidence: PMID 25947375 Closed in the default model.

3879. 1-Eicosatrienoylglycerophosphoethanolamine (Delta 11, 14, 17), Lpe (20:3), Vescicular, EC 3.6.3.44, 3.6.3.1
   1-Eicosatrienoylglycerophosphoethanolamine (Delta 11, 14, 17), Lpe (20:3) [extracellular] → 1-Eicosatrienoylglycerophosphoethanolamine (Delta 11, 14, 17), Lpe (20:3) [cytosol]
   Evidence: PMID 10856719 Closed in the default model.

3880. Transport of 1-Docosahexenoylglyceroethanolamine (Delta 4, 7, 10, 13, 16, 19), Lpe (22:6), EC 3.6.3.1
   ATP [cytosol] + H2O [cytosol] + 1-Docosahexenoylglyceroethanolamine (Delta 4, 7, 10, 13, 16, 19), Lpe (22:6) [cytosol] → ADP [cytosol] + H+ [cytosol] + Pi [cytosol] + 1-Docosahexenoylglyceroethanolamine (Delta 4, 7, 10, 13, 16, 19), Lpe (22:6) [extracellular]
   Genes: ATP11A or ATP11C
   Evidence: PMID 25947375 Closed in the default model.

3881. Transport of 1-Docosahexenoylglyceroethanolamine (Delta 4, 7, 10, 13, 16, 19), Lpe (22:6), Vescicular, EC 3.6.3.44, 3.6.3.1
   1-Docosahexenoylglyceroethanolamine (Delta 4, 7, 10, 13, 16, 19), Lpe (22:6) [extracellular] → 1-Docosahexenoylglyceroethanolamine (Delta 4, 7, 10, 13, 16, 19), Lpe (22:6) [cytosol]
   Evidence: PMID 10856719 Closed in the default model.

3882. Transport of 2-Linoleoylglycerophosphoethanolamine, EC 3.6.3.1
   ATP [cytosol] + H2O [cytosol] + 2-Linoleoylglycerophosphoethanolamine [cytosol] → ADP [cytosol] + H+ [cytosol] + Pi [cytosol] + 2-Linoleoylglycerophosphoethanolamine [extracellular]
   Genes: ATP11A or ATP11C
   Evidence: PMID 25947375 Closed in the default model.

3883. Transport of 2-Linoleoylglycerophosphoethanolamine, Vescicular, EC 3.6.3.44, 3.6.3.1
   2-Linoleoylglycerophosphoethanolamine [extracellular] → 2-Linoleoylglycerophosphoethanolamine [cytosol]
   Evidence: PMID 10856719 Closed in the default model.

3884. Transport of 1-Arachidonoyl-Sn-Glycero-3-Phosphoethanolamine, EC 3.6.3.1
   ATP [cytosol] + H2O [cytosol] + 1-Arachidonoyl-Sn-Glycero-3-Phosphoethanolamine [cytosol] → ADP [cytosol] + H+ [cytosol] + Pi [cytosol] + 1-Arachidonoyl-Sn-Glycero-3-Phosphoethanolamine [extracellular]
   Genes: ATP11A or ATP11C
   Evidence: PMID 25947375 Closed in the default model.

3885. Transport of 1-Arachidonoyl-Sn-Glycero-3-Phosphoethanolamine, Vescicular, EC 3.6.3.44, 3.6.3.1
   1-Arachidonoyl-Sn-Glycero-3-Phosphoethanolamine [extracellular] → 1-Arachidonoyl-Sn-Glycero-3-Phosphoethanolamine [cytosol]
   Evidence: PMID 10856719 Closed in the default model.

3886. Transport of 1-Dihomo-Linolenoylglycerophosphoethanolamine (20:3, Delta 8, 11, 14), EC 3.6.3.1
   ATP [cytosol] + H2O [cytosol] + 1-Dihomo-Linolenoylglycerophosphoethanolamine (20:3, Delta 8, 11, 14) [cytosol] → ADP [cytosol] + H+ [cytosol] + Pi [cytosol] + 1-Dihomo-Linolenoylglycerophosphoethanolamine (20:3, Delta 8, 11, 14) [extracellular]
   Genes: ATP11A or ATP11C
   Evidence: PMID 25947375 Closed in the default model.

3887. Transport of 1-Dihomo-Linolenoylglycerophosphoethanolamine (20:3, Delta 8, 11, 14), Vescicular, EC 3.6.3.44, 3.6.3.1
   1-Dihomo-Linolenoylglycerophosphoethanolamine (20:3, Delta 8, 11, 14) [extracellular] → 1-Dihomo-Linolenoylglycerophosphoethanolamine (20:3, Delta 8, 11, 14) [cytosol]
   Evidence: PMID 10856719 Closed in the default model.

3888. Transport of 1-Linoleoylglycerophosphoethanolamine (Delta 9, 12), EC 3.6.3.1
   ATP [cytosol] + H2O [cytosol] + 1-Linoleoylglycerophosphoethanolamine (Delta 9,12) [cytosol] → ADP [cytosol] + H+ [cytosol] + Pi [cytosol] + 1-Linoleoylglycerophosphoethanolamine (Delta 9,12) [extracellular]
   Genes: ATP11A or ATP11C
   Evidence: PMID 25947375 Closed in the default model.

3889. Transport of 1-Linoleoylglycerophosphoethanolamine (Delta 9, 12), Vescicular, EC 3.6.3.44, 3.6.3.1
   1-Linoleoylglycerophosphoethanolamine (Delta 9,12) [extracellular] → 1-Linoleoylglycerophosphoethanolamine (Delta 9,12) [cytosol]
   Evidence: PMID 10856719 Closed in the default model.

3890. Transport of 1-Palmitoylglycerophosphoethanolamine, EC 3.6.3.1
   ATP [cytosol] + H2O [cytosol] + 1-Palmitoylglycerophosphoethanolamine [cytosol] → ADP [cytosol] + H+ [cytosol] + Pi [cytosol] + 1-Palmitoylglycerophosphoethanolamine [extracellular]
   Genes: ATP11A or ATP11C
   Evidence: PMID 25947375 Closed in the default model.

3891. Transport of 1-Palmitoylglycerophosphoethanolamine, Vescicular, EC 3.6.3.1
   1-Palmitoylglycerophosphoethanolamine [extracellular] → 1-Palmitoylglycerophosphoethanolamine [cytosol]
   Evidence: PMID 10856719 Closed in the default model.

3892. Transport of 1-Oleoylglycerophosphoethanolamine (Delta 9), EC 3.6.3.1
   ATP [cytosol] + H2O [cytosol] + 1-Oleoylglycerophosphoethanolamine (Delta 9) [cytosol] → ADP [cytosol] + H+ [cytosol] + Pi [cytosol] + 1-Oleoylglycerophosphoethanolamine (Delta 9) [extracellular]
   Genes: ATP11A or ATP11C
   Evidence: PMID 25947375 Closed in the default model.

3893. Transport of 1-Oleoylglycerophosphoethanolamine (Delta 9), Vescicular, EC 3.6.3.1
   1-Oleoylglycerophosphoethanolamine (Delta 9) [extracellular] → 1-Oleoylglycerophosphoethanolamine (Delta 9) [cytosol]
   Evidence: PMID 10856719 Closed in the default model.

3894. Transport of 1-Palmitoylglycerophosphocholine, EC 3.6.3.44, 3.6.3.1
   ATP [cytosol] + H2O [cytosol] + 1-Palmitoylglycerophosphocholine [cytosol] → ADP [cytosol] + H+ [cytosol] + Pi [cytosol] + 1-Palmitoylglycerophosphocholine [extracellular]
   Genes: ABCB4 or ATP8B1 or ATP8B2 or ABCA1 or ATP10A
   Evidence: PMID 9070263, 11355874, 25947375 Closed in the default model.

3895. Transport of 1-Palmitoylglycerophosphocholine, Vescicular, EC 3.6.3.44, 3.6.3.1
   1-Palmitoylglycerophosphocholine [extracellular] → 1-Palmitoylglycerophosphocholine [cytosol]
   Evidence: PMID 10856719 Closed in the default model.

3896. Transport of 1-Stearoylglycerophosphoethanolamine, EC 3.6.3.1
   ATP [cytosol] + H2O [cytosol] + 1-Stearoylglycerophosphoethanolamine [cytosol] → ADP [cytosol] + H+ [cytosol] + Pi [cytosol] + 1-Stearoylglycerophosphoethanolamine [extracellular]
   Genes: ATP11A or ATP11C
   Evidence: PMID 25947375 Closed in the default model.

3897. Transport of 1-Stearoylglycerophosphoethanolamine, Vescicular, EC 3.6.3.1
   1-Stearoylglycerophosphoethanolamine [extracellular] → 1-Stearoylglycerophosphoethanolamine [cytosol]
   Evidence: PMID 10856719 Closed in the default model.

3898. Transport of Sphingomyelin (D18:0/24:1)
   Sm (D18:0/24:1), Sphingomyelin [cytosol] → Sm (D18:0/24:1), Sphingomyelin [extracellular] Closed in the default model.

3899. Transport of Sphingomyelin (D18:0/24:1) Vescicular Transport, EC 3.6.3.1
   Sm (D18:0/24:1), Sphingomyelin [extracellular] → Sm (D18:0/24:1), Sphingomyelin [cytosol]
   Evidence: PMID 11581500, 10856719 Closed in the default model.

3900. Transport of Sphingomyelin (D18:0/24:1), Active Transport, EC 3.6.3.44
   ATP [cytosol] + H2O [cytosol] + Sm (D18:0/24:1), Sphingomyelin [cytosol] → ADP [cytosol] + H+ [cytosol] + Pi [cytosol] + Sm (D18:0/24:1), Sphingomyelin [extracellular]
   Genes: ABCB1 or ABCC1 Closed in the default model.

3901. Transport of Sphingomyelin (D18:1/14:0)
   Sm (D18:1/14:0), Sphingomyelin [cytosol] → Sm (D18:1/14:0), Sphingomyelin [extracellular] Closed in the default model.

3902. Transport of Sphingomyelin (D18:1/14:0), Vescicular Transport, EC 3.6.3.1
   Sm (D18:1/14:0), Sphingomyelin [extracellular] → Sm (D18:1/14:0), Sphingomyelin [cytosol]
   Evidence: PMID 11581500, 10856719 Closed in the default model.

3903. Transport of Sphingomyelin (D18:1/14:0), Active Transport, EC 3.6.3.44
   ATP [cytosol] + H2O [cytosol] + Sm (D18:1/14:0), Sphingomyelin [cytosol] → ADP [cytosol] + H+ [cytosol] + Pi [cytosol] + Sm (D18:1/14:0), Sphingomyelin [extracellular]
   Genes: ABCB1 or ABCC1 Closed in the default model.

3904. Transport of Sphingomyelin (D18:1/15:0)
   Sm (D18:1/15:0), Sphingomyelin [cytosol] → Sm (D18:1/15:0), Sphingomyelin [extracellular] Closed in the default model.

3905. Transport of Sphingomyelin (D18:1/15:0), Vescicular Transport, EC 3.6.3.1
   Sm (D18:1/15:0), Sphingomyelin [extracellular] → Sm (D18:1/15:0), Sphingomyelin [cytosol]
   Evidence: PMID 11581500, 10856719 Closed in the default model.

3906. Transport of Sphingomyelin (D18:1/15:0), Active Transport, EC 3.6.3.44
   ATP [cytosol] + H2O [cytosol] + Sm (D18:1/15:0), Sphingomyelin [cytosol] → ADP [cytosol] + H+ [cytosol] + Pi [cytosol] + Sm (D18:1/15:0), Sphingomyelin [extracellular]
   Genes: ABCB1 or ABCC1 Closed in the default model.

3907. Transport of Sphingomyelin (D18:1/16:0)
   Sm (D18:1/16:0), Sphingomyelin [cytosol] → Sm (D18:1/16:0), Sphingomyelin [extracellular] Closed in the default model.

3908. Transport of Sphingomyelin (D18:1/16:0), Vescicular Transport, EC 3.6.3.1
   Sm (D18:1/16:0), Sphingomyelin [extracellular] → Sm (D18:1/16:0), Sphingomyelin [cytosol]
   Evidence: PMID 11581500, 10856719 Closed in the default model.

3909. Transport of Sphingomyelin (D18:1/16:0), Active Transport, EC 3.6.3.44
   ATP [cytosol] + H2O [cytosol] + Sm (D18:1/16:0), Sphingomyelin [cytosol] → ADP [cytosol] + H+ [cytosol] + Pi [cytosol] + Sm (D18:1/16:0), Sphingomyelin [extracellular]
   Genes: ABCB1 or ABCC1 Closed in the default model.

3910. Transport of Sphingomyelin (D18:1/16:1)
   Sm (D18:1/16:1), Sphingomyelin [cytosol] → Sm (D18:1/16:1), Sphingomyelin [extracellular] Closed in the default model.

3911. Transport of Sphingomyelin (D18:1/16:1), Vescicular Transport, EC 3.6.3.1
   Sm (D18:1/16:1), Sphingomyelin [extracellular] → Sm (D18:1/16:1), Sphingomyelin [cytosol]
   Evidence: PMID 11581500, 10856719 Closed in the default model.

3912. Transport of Sphingomyelin (D18:1/16:1), Active Transport, EC 3.6.3.44
   ATP [cytosol] + H2O [cytosol] + Sm (D18:1/16:1), Sphingomyelin [cytosol] → ADP [cytosol] + H+ [cytosol] + Pi [cytosol] + Sm (D18:1/16:1), Sphingomyelin [extracellular]
   Genes: ABCB1 or ABCC1 Closed in the default model.